One subsystem of EMBL GEMs Faecalitalea cylindroides T2 87, a genome-scale metabolic model of Faecalitalea cylindroides T2 87: 7 reactions and 1 gene.
The model file names no subsystems; reactions are grouped by the subsystem or pathway that their identifiers have in BiGG, VMH, KEGG or MetaCyc, so a group may be only a fragment of its pathway.

1. Tripeptide (LalaDgluMdap) transport via ABC system (periplasm)
   ATP [cytosol] + H2O [cytosol] + L-alanine-D-glutamate-meso-2,6-diaminoheptanedioate [periplasm] → L-alanine-D-glutamate-meso-2,6-diaminoheptanedioate [cytosol] + ADP [cytosol] + H+ [cytosol] + Phosphate [cytosol]

2. UDP-N-acetylmuramate:L-alanyl-gamma-D-glutamyl-meso-diaminopimelate ligase
   L-alanine-D-glutamate-meso-2,6-diaminoheptanedioate + ATP + UDP-N-acetylmuramate → ADP + H+ + Phosphate + UDP-N-acetylmuramoyl-L-alanyl-D-gamma-glutamyl-meso-2,6-diaminopimelate  (cytosol)

3. Murein D,D-endopeptidase (murein5px4p) (periplasm)
   H2O + Two disacharide linked murein units, pentapeptide crosslinked tetrapeptide (A2pm->D-ala) (middle of chain) → Two linked disacharide pentapeptide and tetrapeptide murein units (uncrosslinked, middle of chain)  (periplasm)

4. Murein lytic transglycosylase (murein4p4p) (periplasm)
   Two linked disacharide tetrapeptide murein units (uncrosslinked, middle of chain) → 2 N-Acetyl-D-glucosamine(anhydrous)N-Acetylmuramyl-tetrapeptide  (periplasm)

5. N-Acetyl-D-glucosamine(anhydrous)N-Acetylmuramyl-tetrapeptide amidase (periplasm)
   N-Acetyl-D-glucosamine(anhydrous)N-Acetylmuramyl-tetrapeptide + H2O → L-alanine-D-glutamate-meso-2,6-diaminoheptanedioate-D-alanine + N-Acetyl-D-glucosamine(anhydrous)N-Acetylmuramic acid  (periplasm)

6. Tetrapeptide (LalaDgluMdapDala) transport via ABC system (periplasm)
   ATP [cytosol] + H2O [cytosol] + L-alanine-D-glutamate-meso-2,6-diaminoheptanedioate-D-alanine [periplasm] → L-alanine-D-glutamate-meso-2,6-diaminoheptanedioate-D-alanine [cytosol] + ADP [cytosol] + H+ [cytosol] + Phosphate [cytosol]

7. Tetrapeptide L,D-carboxypeptidase
   L-alanine-D-glutamate-meso-2,6-diaminoheptanedioate-D-alanine + H2O → L-alanine-D-glutamate-meso-2,6-diaminoheptanedioate + D-Alanine  (cytosol)
   Genes: WP_015535878.1

Subsystem: Murein Recycling